One subsystem of AGORA 1.03 Corynebacterium kroppenstedtii DSM 44385, a genome-scale metabolic model of Corynebacterium kroppenstedtii DSM 44385: 11 reactions and 9 genes.

reaction | equation | compartment | EC | gene rule | PMID
4-amino-5-hydroxymethyl-2-methylpyrimidine synthetase | 5-amino-1-(5-phospho-D-ribosyl)imidazole + H2O -> 4-Amino-5-hydroxymethyl-2-methylpyrimidine + glycolaldehyde + 0.5 O2 + phosphate | cytosol | - | g.2752.peg.439 | -
hydroxymethylpyrimidine kinase (ATP) | 4-Amino-5-hydroxymethyl-2-methylpyrimidine + ATP -> 4-Amino-2-methyl-5-phosphomethylpyrimidine + ADP + H+ | cytosol | 2.7.1.49 | 645127.4.peg.1760 | -
phosphomethylpyrimidine kinase | 4-Amino-2-methyl-5-phosphomethylpyrimidine + ATP -> 2-Methyl-4-amino-5-hydroxymethylpyrimidine diphosphate + ADP | cytosol | 2.7.4.7 | 645127.4.peg.1760 | -
thiamine-phosphate diphosphorylase | 2-Methyl-4-amino-5-hydroxymethylpyrimidine diphosphate + 4-Methyl-5-(2-phosphoethyl)-thiazole + H+ -> Diphosphate + Thiamin monophosphate | cytosol | 2.5.1.3 | 645127.4.peg.1766 | -
thiamine-phosphate kinase | ATP + Thiamin monophosphate -> ADP + Thiamine diphosphate | cytosol | 2.7.4.16 | g.2752.peg.197 or g.2752.peg.1865 | -
4-amino-2-methyl-5-phosphomethylpyrimidine synthetase | 5-amino-1-(5-phospho-D-ribosyl)imidazole + H2O + NAD+ -> 4-Amino-2-methyl-5-phosphomethylpyrimidine + 2 Formate + 3 H+ + NADH | cytosol | - | 645127.4.peg.1765 | -
Glycine oxidase | Glycine + O2 -> Hydrogen peroxide + Iminoglycine | cytosol | - | g.2752.peg.359 | -
GLYO1 | Glycine + H2O + O2 -> glyoxylate + Hydrogen peroxide + Ammonium | cytosol | - | g.2752.peg.359 | -
thiazole phosphate synthesis | ATP + L-cysteine + 1-deoxy-D-xylulose 5-phosphate + L-tyrosine -> 4-Hydroxy-benzyl alcohol + 4-Methyl-5-(2-phosphoethyl)-thiazole + L-alanine + AMP + CO2 + H2O + H+ + Diphosphate | cytosol | - | 645127.4.peg.1771 | -
Thiamin Pyrophosphokinase (Ec 2.7.6.2) | ATP + Thiamin -> AMP + H+ + Thiamine diphosphate | cytosol | 2.7.6.2 | unknown gene | -
thiaminase | H2O + Thiamin -> 4-Amino-5-hydroxymethyl-2-methylpyrimidine + 4-Methyl-5-(2-hydroxyethyl)-thiazole + H+ | cytosol | 3.5.99.2 | g.2752.peg.1339 | -

Subsystem: Thiamine metabolism